Phenylalanine metabolism - Pseudomonas ogarae F113
KEGG pathway pfe00360
Organism: Pseudomonas ogarae F113 (Prokaryotes > Bacteria > other Gammaproteobacteria > Pseudomonas)
The steps and any description are KEGG's general ones. This genome's genes are matched to them by orthology.
Class: Metabolism > Amino acid metabolism

Reactions:
trans-Cinnamate => cis-3-(3-Carboxyethenyl)-3,5-cyclohexadiene-1,2-diol. trans-Cinnamate + Oxygen + NADH + H+ <=> cis-3-(3-Carboxyethenyl)-3,5-cyclohexadiene-1,2-diol + NAD+ (R06783, EC 1.14.12.19). Catalysed by 3-phenylpropionate/trans-cinnamate dioxygenase ferredoxin reductase component: ethA (PSF113_3383).
trans-3-Hydroxycinnamate => trans-2,3-Dihydroxycinnamate. trans-3-Hydroxycinnamate + Oxygen + NADH + H+ <=> trans-2,3-Dihydroxycinnamate + H2O + NAD+ (R06787, EC 1.14.13.127). Catalysed by 3-(3-hydroxy-phenyl)propionate hydroxylase: PSF113_2094, PSF113_2493, PSF113_3456.
5-Carboxy-2-pentenoyl-CoA => (3S)-3-Hydroxyadipyl-CoA. 5-Carboxy-2-pentenoyl-CoA + H2O <=> (3S)-3-Hydroxyadipyl-CoA (R06942, EC 4.2.1.17). Catalysed by enoyl-CoA hydratase: PSF113_2853.
(3S)-3-Hydroxyadipyl-CoA => 3-Oxoadipyl-CoA. (3S)-3-Hydroxyadipyl-CoA + NAD+ <=> 3-Oxoadipyl-CoA + NADH + H+ (R06941, EC 1.1.1.157). Catalysed by 3-hydroxybutyryl-CoA dehydrogenase: PSF113_3349, ditN (PSF113_3404).
3-(3-Hydroxyphenyl)propanoic acid => 3-(2,3-Dihydroxyphenyl)propanoate. 3-(3-Hydroxyphenyl)propanoic acid + Oxygen + NADH + H+ <=> 3-(2,3-Dihydroxyphenyl)propanoate + H2O + NAD+ (R06786, EC 1.14.13.127). Catalysed by 3-(3-hydroxy-phenyl)propionate hydroxylase: PSF113_2094, PSF113_2493, PSF113_3456.
Phenylpropanoate => cis-3-(Carboxy-ethyl)-3,5-cyclo-hexadiene-1,2-diol. Phenylpropanoate + Oxygen + NADH + H+ <=> cis-3-(Carboxy-ethyl)-3,5-cyclo-hexadiene-1,2-diol + NAD+ (R06782, EC 1.14.12.19). Catalysed by 3-phenylpropionate/trans-cinnamate dioxygenase ferredoxin reductase component: ethA.
Phenylpyruvate <=> L-Phenylalanine. L-Phenylalanine + 2-Oxoglutarate <=> Phenylpyruvate + L-Glutamate (R00694, EC 2.6.1.1, 2.6.1.57, 2.6.1.9). Catalysed by aspartate aminotransferase: PSF113_1527; histidinol-phosphate aminotransferase: PSF113_0957, PSF113_1639; aromatic-amino-acid transaminase: PSF113_1890.
D-Phenylalanine => Phenylpyruvate. D-Phenylalanine + H2O + Quinone <=> Phenylpyruvate + Ammonia + Hydroquinone (R01374, EC 1.4.5.1). Catalysed by D-amino-acid dehydrogenase: PSF113_0817, dadA (PSF113_5746).
Phenylpyruvate => 2-Hydroxyphenylacetate. Phenylpyruvate + Oxygen <=> 2-Hydroxyphenylacetate + CO2 (R01372, EC 1.13.11.27). Catalysed by 4-hydroxyphenylpyruvate dioxygenase: PSF113_2322.
Phenylacetaldehyde <=> Phenylacetic acid. Phenylacetaldehyde + NAD+ + H2O <=> Phenylacetic acid + NADH + H+ (R02536, EC 1.2.1.39). Catalysed by phenylacetaldehyde dehydrogenase: PSF113_2529, PSF113_2741.
2-Phenylacetamide => Phenylacetic acid. 2-Phenylacetamide + H2O <=> Phenylacetic acid + Ammonia (R02540, EC 3.5.1.4). Catalysed by amidase: amiE (PSF113_2053), ooh (PSF113_2867), PSF113_3079, PSF113_3825.
L-Phenylalanine => N-Acetyl-L-phenylalanine. Acetyl-CoA + L-Phenylalanine <=> CoA + N-Acetyl-L-phenylalanine (R00693, EC 2.3.1.53). Catalysed by L-phenylalanine/L-methionine N-acetyltransferase: PSF113_2632.
L-Phenylalanine => 2-Phenylacetamide. L-Phenylalanine + Oxygen <=> 2-Phenylacetamide + CO2 (R00698, EC 1.11.1.21). Catalysed by catalase-peroxidase: hpi (PSF113_0783).
Phenethylamine <=> Phenylacetaldehyde. Phenethylamine + Oxygen + H2O <=> Phenylacetaldehyde + Ammonia + Hydrogen peroxide (R02613, EC 1.4.3.4). Catalysed by monoamine oxidase: PSF113_5508.
L-Phenylalanine => L-Tyrosine. Tetrahydrobiopterin + L-Phenylalanine + Oxygen <=> Dihydrobiopterin + L-Tyrosine + H2O (R01795, EC 1.14.16.1). Catalysed by phenylalanine-4-hydroxylase: phhA (PSF113_1529).

Compounds on the reference map, across all species:
Pyruvate; Acetyl-CoA; Succinate; L-Phenylalanine; L-Tyrosine; Acetaldehyde; Succinyl-CoA; Fumarate; Phenylpyruvate; trans-Cinnamate; Benzoyl-CoA; Phenylacetyl-CoA; 2-Hydroxy-2,4-pentadienoate; Phenylacetaldehyde; 4-Hydroxyphenylacetate; 3-(2-Hydroxyphenyl)propanoate; trans-2-Hydroxycinnamate; alpha-Oxo-benzeneacetic acid; 3-Oxoadipyl-CoA; D-Phenylalanine; 2-Phenylacetamide; 2-Hydroxy-3-phenylpropenoate; N-Acetyl-L-phenylalanine; 4-Hydroxy-2-oxopentanoate; 3-(2,3-Dihydroxyphenyl)propanoate; Phenylacetylglutamine; 2-Hydroxy-6-oxonona-2,4-diene-1,9-dioate; Phenethylamine; 3-Hydroxyphenylacetate; Phenylacetylglycine; Phenyllactate; Phenylpropanoate; 2-Hydroxyphenylacetate; Phenylethyl alcohol; 2,6-Dihydroxyphenylacetate; Phenylacetic acid; 3-(3-Hydroxyphenyl)propanoic acid; cis-3-(Carboxy-ethyl)-3,5-cyclo-hexadiene-1,2-diol; trans-3-Hydroxycinnamate; cis-3-(3-Carboxyethenyl)-3,5-cyclohexadiene-1,2-diol; trans-2,3-Dihydroxycinnamate; 2-Hydroxy-6-ketononatrienedioate; 5-Carboxy-2-pentenoyl-CoA; (3S)-3-Hydroxyadipyl-CoA; Phenylglyoxylyl-CoA; 3-Oxo-5,6-dehydrosuberyl-CoA; 3-Oxo-5,6-dehydrosuberyl-CoA semialdehyde; 2-Oxepin-2(3H)-ylideneacetyl-CoA; 2-(1,2-Epoxy-1,2-dihydrophenyl)acetyl-CoA

Related pathways:
Glycolysis / Gluconeogenesis; Citrate cycle (TCA cycle); Tyrosine metabolism; Benzoate degradation; Phenylalanine, tyrosine and tryptophan biosynthesis; Styrene degradation
